One subsystem of AGORA2 Lactobacillus rhamnosus ATCC 8530, a genome-scale metabolic model of Lactobacillus rhamnosus ATCC 8530, version 2.01: 4 reactions and 5 genes.
Reactions are grouped by the subsystem they have in other AGORA2 strains.

1. Dimethylallyltranstransferase, EC 2.5.1.1
   Dimethylallyl diphosphate + Isopentenyl diphosphate => Geranyl diphosphate + Diphosphate  (cytoplasm)
   Genes: LRHK_RS07480 and unknown genes

2. Geranyltranstransferase, EC 2.5.1.10
   Geranyl diphosphate + Isopentenyl diphosphate => Farnesyl diphosphate + Diphosphate  (cytoplasm)
   Genes: unknown genes and LRHK_RS07480 and unknown gene) or LRHK_RS07480

3. Farnesyltranstransferase, EC 2.5.1.29
   Farnesyl diphosphate + Isopentenyl diphosphate => 2-trans,6-trans,10-trans-geranylgeranyl diphosphate(3-) + Diphosphate  (cytoplasm)
   Genes: LRHK_RS10400 or LRHK_RS09830 or LRHK_RS10395

4. Farnesyltranstransferase (Trans, Trans, Cis-Geranylgeranyl Diphosphate-Generating), EC 2.5.1.-
   Farnesyl diphosphate + Isopentenyl diphosphate => Diphosphate + trans,trans,cis-Geranylgeranyl diphosphate  (cytoplasm)
   Genes: LRHK_RS07215

Genes: LRHK_RS07480, LRHK_RS10400, LRHK_RS09830, LRHK_RS10395, LRHK_RS07215

Subsystem: Cholesterol metabolism